One subsystem of Lahtvee2016 - Automatically generated model for S. cerevisiae - osmo600_2 (BioModels MODEL1511100016), a genome-scale metabolic model of Saccharomyces cerevisiae: 12 reactions.

1. Dethiobiotin synthetase, EC 6.3.3.3
   ATP + 7,8-diaminononanoate + CO2 <=> ADP + dethiobiotin + phosphate  (cytosol)

2. Biotin synthase, EC 2.8.1.6
   ATP + dethiobiotin + 2 NAD(+) + H2S => AMP + biotin + 2 NADH + diphosphate  (cytosol)

3. 3-methyl-2-oxobutanoate hydroxymethyltransferase, EC 2.1.2.11
   5,10-methylenetetrahydrofolate + (R)-3-methyl-2-oxobutanoate + H2O => tetrahydrofolate + 2-dehydropantoate  (cytosol)

4. 2-dehydropantoate 2-reductase, EC 1.1.1.169
   NADPH + 2-dehydropantoate => NADP(+) + (R)-pantoate  (cytosol)

5. Pantoate--beta-alanine ligase, EC 6.3.2.1
   ATP + beta-alanine + (R)-pantoate => AMP + (R)-pantothenate + diphosphate  (cytosol)

6. Pantothenate kinase
   ATP + (R)-pantothenate => ADP + (R)-4'-phosphopantothenate  (cytosol)

7. Hypothetical enzyme
   3 malonyl-CoA => 2 CoA + pimeloyl-CoA + 2 CO2  (cytosol)

8. 8-amino-7-oxononanoate synthase, EC 2.3.1.47
   pimeloyl-CoA + L-alanine <=> CoA + 8-amino-7-oxononanoate + CO2  (cytosol)

9. Aspartate alpha-decarboxylase, EC 4.1.1.11
   L-aspartate => beta-alanine + CO2  (cytosol)

10. Phosphopantothenate-cysteine decarboxylase
   N-((R)-4'-phosphopantothenoyl)-L-cysteine => CO2 + pantetheine 4'-phosphate  (cytosol)

11. Phospho-pantethiene adenylyltransferase
   ATP + pantetheine 4'-phosphate => diphosphate + dephospho-CoA  (cytosol)

12. Dephosphocoa kinase
   ATP + dephospho-CoA => ADP + CoA  (cytosol)

Subsystem: Pantothenate and CoA metabolism